Limonene and pinene degradation in Pseudomonas aeruginosa PAO1
Subsystem of Pseudomonas_aeruginosa_PAO1_SEED_model (liaochen1988/Source_code_for_Pseudomonas_Metabolomics_Paper), a genome-scale metabolic model of Pseudomonas aeruginosa PAO1. It holds 3 reactions and 2 genes.
The model file names no subsystems; reactions are grouped by the subsystem or pathway that their identifiers have in BiGG, VMH, KEGG or MetaCyc, so a group may be only a fragment of its pathway.

- H2O + NAD + trans-2-Methyl-5-isopropylhexa-2,5-dienal <=> NADH + 2 H+ + trans-2-Methyl-5-isopropylhexa-2,5-dienoic acid in the cytosol_0. trans-2-Methyl-5-isopropylhexa-2,5-dienal dehydrogenase (EC 1.2.1.-), encoded by fig|287.6655.peg.3303.
- H2O + NAD + cis-2-Methyl-5-isopropylhexa-2,5-dienal <=> NADH + 2 H+ + cis-2-Methyl-5-isopropylhexa-2,5-dienoic acid in the cytosol_0. cis-2-Methyl-5-isopropylhexa-2,5-dienal dehydrogenase (EC 1.2.1.-), encoded by fig|287.6655.peg.3303.
- H2O + 3-Isopropylbut-3-enoyl-CoA <=> CoA + 2 H+ + 3-Isopropylbut-3-enoic acid in the cytosol_0. 3-Isopropylbut-3-enoyl-CoA thioesterase (EC 3.1.2.-), encoded by fig|287.6655.peg.3839.

Genes: fig|287.6655.peg.3303, fig|287.6655.peg.3839